GCA_010120595.1 (dienerlab/2026_strain_course): ethylene biosynthesis III (microbes)
Organism: an organism or community that the file does not name
3 reactions and 3 genes.

1. Fe2+:NAD+ oxidoreductase (rxn00068_c0), EC 1.16.1.7
   NADH + 2 fe3 -> H+ + NAD + 2 Fe2+  (cytosol)
   KEGG R00092; MetaNetX MNXR106384

2. Superoxide:superoxide oxidoreductase (rxn00206_c0), EC 1.15.1.1
   2 H+ + 2 O2- -> O2 + H2O2  (cytosol)
   Genes: CP038020_1_1307

3. L-methionine:2-oxo-acid aminotransferase (rxn14382_c0), EC 2.6.1.88
   L-Methionine + 2-Oxo acid <-> H+ + 4-methylthio 2-oxobutyrate + L-Amino acid  (cytosol)
   Genes: CP038020_1_1882 or CP038020_1_943
   KEGG R08618; MetaNetX MNXR112138